One subsystem of Path2Models BMID000000141764, a genome-scale metabolic model of Pelobacter carbinolicus (strain DSM 2380 / Gra Bd 1): 7 reactions and 11 genes.
The model assigns no subsystems; reactions are grouped by the KEGG pathway of their KEGG reaction, so a group may be only a fragment of its pathway. Arrows are two-way because the pipeline did not curate directions.

1. Succinate-semialdehyde:NADP+ oxidoreductase, EC 1.2.1.16, 1.2.1.79
   2 H(+) + succinate(2-) + NADPH <=> 4-oxobutanoate + H2O + NADP(+)  (intracellular)
   Genes: Pcar_1074

2. Succinate-semialdehyde:NAD+ oxidoreductase, EC 1.2.1.16, 1.2.1.24
   2 H(+) + NADH(2-) + succinate(2-) <=> 4-oxobutanoate + H2O + NAD(+)  (intracellular)
   Genes: Pcar_1074

3. 3,4-dihydroxyphenylethyleneglycol:NAD+ oxidoreductase, EC 1.1.1.1
   3,4-dihydroxyphenylethyleneglycol + NAD(+) <=> H(+) + NADH(2-) + 3,4-dihydroxymandelaldehyde  (intracellular)
   Genes: Pcar_0251 or Pcar_0255 or Pcar_1246 or Pcar_1594 or Pcar_2506 or Pcar_2758 or Pcar_2847

4. L-tyrosine:2-oxoglutarate aminotransferase, EC 2.6.1.1, 2.6.1.5, 2.6.1.57, 2.6.1.9
   2-oxoglutarate + L-tyrosine zwitterion <=> 3-(4-hydroxyphenyl)pyruvate + L-glutamate  (intracellular)
   Genes: Pcar_1888 or Pcar_0321

5. L-Tyrosine:oxygen oxidoreductase (deaminating), EC 1.4.3.2
   H(+) + H2O + dioxygen + L-tyrosine zwitterion <=> H(+) + NH4(+) + 3-(4-hydroxyphenyl)pyruvate + hydrogen peroxide  (intracellular)
   Genes: Pcar_0321 or Pcar_1888

6. L-tyrosine:pyruvate aminotransferase, EC 2.6.1.58
   pyruvate + L-tyrosine zwitterion <=> 3-(4-hydroxyphenyl)pyruvate + L-alanine zwitterion  (intracellular)
   Genes: Pcar_0321 or Pcar_1888

7. R04777, EC 2.3.1.-
   H(+) + CoA + p-Hydroxyphenylacetylglycine <=> glycine + 4-Hydroxyphenylacetyl-CoA  (intracellular)
   Genes: Pcar_1802

Subsystem: Tyrosine metabolism